One subsystem of M2_S150.asm1 (Gibbons-Lab/2023_cdiff_venturelli), a genome-scale metabolic model of an organism or community that the file does not name: 13 reactions and 16 genes.
The model file names no subsystems; reactions are grouped by the subsystem or pathway that their identifiers have in BiGG, VMH, KEGG or MetaCyc, so a group may be only a fragment of its pathway.

- L-Aspartate + CO2 + Ammonium <-> N-Carbamoyl-L-aspartate + H2O + 2 H+ in the cytosol. ASLP, encoded by M2_S150_k141_92_277.
- N-Formimidoyl-L-glutamate + 5,6,7,8-Tetrahydrofolate -> 5-Formiminotetrahydrofolate + L-Glutamate in the cytosol. Formimidoyltransferase cyclodeaminase (EC 2.1.2.5, 4.3.1.4), no gene assigned.
- L-Glutamate + 3-(Imidazol-4-yl)-2-oxopropyl phosphate -> 2-Oxoglutarate + L-Histidinol phosphate in the cytosol. Histidinol-phosphate transaminase (EC 2.6.1.9), encoded by M2_S150_k141_114_218 or M2_S150_k141_114_526 or M2_S150_k141_121_248.
- H2O + L-Histidinol phosphate -> L-Histidinol + Phosphate in the cytosol. Histidinol-phosphatase (EC 3.1.3.15), encoded by M2_S150_k141_100_72 or M2_S150_k141_71_37.
- L-Histidinol + NAD+ <-> H+ + L-histidinal + NADH in the cytosol. Histidinol dehydrogenase step (Histidinal forming), encoded by M2_S150_k141_121_151.
- H2O + L-histidinal + NAD+ -> 2 H+ + L-Histidine + NADH in the cytosol. Histidinol dehydrogenase (histidine forming), encoded by M2_S150_k141_121_151.
- ATP + Alpha-D-Ribose 5-phosphate <-> AMP + H+ + 5-Phospho-alpha-D-ribose 1-diphosphate in the cytosol. Phosphoribosylpyrophosphate synthetase (EC 2.7.6.1), encoded by M2_S150_k141_129_102.
- ATP + 5-Phospho-alpha-D-ribose 1-diphosphate -> Diphosphate + 1-(5-Phosphoribosyl)-ATP in the cytosol. ATP phosphoribosyltransferase (EC 2.4.2.17), encoded by M2_S150_k141_121_249 and M2_S150_k141_121_250.
- H2O + 1-(5-Phosphoribosyl)-ATP -> H+ + Diphosphate + 1-(5-Phosphoribosyl)-AMP in the cytosol. Phosphoribosyl-ATP pyrophosphatase (EC 3.6.1.31), encoded by M2_S150_k141_121_243 or M2_S150_k141_129_84.
- H2O + 1-(5-Phosphoribosyl)-AMP -> 1-(5-Phosphoribosyl)-5-[(5-phosphoribosylamino)methylideneamino]imidazole-4-carboxamide in the cytosol. Phosphoribosyl-AMP cyclohydrolase (EC 3.5.4.19), encoded by M2_S150_k141_121_243.
- 1-(5-Phosphoribosyl)-5-[(5-phosphoribosylamino)methylideneamino]imidazole-4-carboxamide <-> 5-[(5-phospho-1-deoxyribulos-1-ylamino)methylideneamino]-1-(5-phosphoribosyl)imidazole-4-carboxamide in the cytosol. 1-(5-phosphoribosyl)-5-[(5-phosphoribosylamino)methylideneamino)imidazole-4-carboxamide isomerase (EC 5.3.1.16), encoded by M2_S150_k141_121_245.
- L-Glutamine + 5-[(5-phospho-1-deoxyribulos-1-ylamino)methylideneamino]-1-(5-phosphoribosyl)imidazole-4-carboxamide -> 5-Amino-1-(5-Phospho-D-ribosyl)imidazole-4-carboxamide + D-erythro-1-(Imidazol-4-yl)glycerol 3-phosphate + L-Glutamate + H+ in the cytosol. Imidazole-glycerol-3-phosphate synthase (EC 2.4.2.-, 4.1.3.-), encoded by M2_S150_k141_121_244 and M2_S150_k141_121_246.
- D-erythro-1-(Imidazol-4-yl)glycerol 3-phosphate -> H2O + 3-(Imidazol-4-yl)-2-oxopropyl phosphate in the cytosol. Imidazoleglycerol-phosphate dehydratase (EC 4.2.1.19), encoded by M2_S150_k141_121_247.

Subsystem: Histidine metabolism